Base excision repair - Bordetella bronchiseptica 253
KEGG pathway bbh03410
Organism: Bordetella bronchiseptica 253 (Prokaryotes > Bacteria > Betaproteobacteria > Bordetella)
Projected from a reference pathway through KEGG orthologs, so not all of it need apply to this organism.
Class: Genetic Information Processing > Replication and repair

[Genes]
  nth (BN112_4630): endonuclease III [K10773; EC 3.2.2.-, 4.2.99.18]
  ung (BN112_3204): uracil-DNA glycosylase [K03648; EC 3.2.2.27]
  mutY (BN112_3969): putative A/G-specific adenine glycosylase [K03575; EC 3.2.2.31]
  BN112_1215: putative methypurine-DNA glycosylase [K03652; EC 3.2.2.21]
  mutM (BN112_2545): formamidopyrimidine-DNA glycosylase [K10563; EC 3.2.2.23, 4.2.99.18]
  BN112_2224: DNA-3-methyladenine glycosylase 1 [K01247; EC 3.2.2.21]
  BN112_1779: DNA-3-methyladenine glycosylase [K01247; EC 3.2.2.21]
  BN112_4262: putative hydrolase [K01246; EC 3.2.2.20]
  BN112_4607: bacteriophage-related DNA polymerase [K21929; EC 3.2.2.27]
  BN112_0313: putative exodeoxyribonuclease III [K01142; EC 3.1.11.2]
  BN112_3888: putative endonuclease [K01142; EC 3.1.11.2]
  polA (BN112_1041): DNA polymerase I [K02335; EC 2.7.7.7]
  recJ (BN112_0124): single-stranded-DNA-specific exonuclease [K07462; EC 3.1.-.-]
  ligA (BN112_4611): DNA ligase [K01972; EC 6.5.1.2]
